AGORA2 Escherichia coli CFT073: Vitamin B6 metabolism
Organism: Escherichia coli CFT073
15 reactions and 22 genes.

1. Erythrose 4-phosphate dehydrogenase (E4PD), EC 1.2.1.72
   D-Erythrose 4-phosphate + H2O + NAD+ <=> 4-Phospho-D-erythronate + 2 H+ + NADH  (cytosol)
   Genes: 199310.4.1717.peg
   MetaNetX MNXR1822

2. Erythronate 4-phosphate (4per) dehydrogenase (PERD), EC 1.1.1.290
   4-Phospho-D-erythronate + NAD+ <=> H+ + NADH + 2-Oxo-3-hydroxy-4-phosphobutanoate  (cytosol)
   Genes: 199310.4.2702_3.peg or 199310.4.3206_4.peg
   MetaNetX MNXR4160

3. O-Phospho-4-hydroxy-L-threonine:2-oxoglutarate aminotransferase (OHPBAT), EC 2.6.1.52
   L-glutamate + 2-Oxo-3-hydroxy-4-phosphobutanoate <=> 2-Oxoglutarate + O-Phospho-4-hydroxy-L-threonine  (cytosol)
   Genes: 199310.4.994.peg
   MetaNetX MNXR32039

4. 4-Hydroxy-L-threonine synthase (4HTHRS), EC 4.2.3.1
   H2O + O-Phospho-4-hydroxy-L-threonine => 4-Hydroxy-L-threonine + phosphate  (cytosol)
   Genes: WP_000781042.1 or C_RS00025
   MetaNetX MNXR239

5. NAD-dependent threonine 4-phosphate dehydrogenase (PHTHRDH), EC 1.1.1.262
   NAD+ + O-Phospho-4-hydroxy-L-threonine <=> 2-Amino-3-oxo-4-phosphonooxybutyrate + H+ + NADH  (cytosol)
   Genes: 199310.4.61_6.peg
   MetaNetX MNXR85368

6. 4-hydroxythreonine-4-phosphate dehydrogenase (AMOPBHL), EC 1.1.1.262
   2-Amino-3-oxo-4-phosphonooxybutyrate + H+ => 3-Amino-2-oxopropyl phosphate + CO2  (cytosol)
   Genes: WP_000241229.1 or C_RS03580 or WP_001059575.1 or C_RS00300
   MetaNetX MNXR85587

7. pyridoxine 5-phosphate synthase (PDX5PSYN), EC 2.6.99.2
   3-Amino-2-oxopropyl phosphate + 1-deoxy-D-xylulose 5-phosphate => 2 H2O + H+ + Pyridoxine 5-phosphate + phosphate  (cytosol)
   Genes: 199310.4.2912.peg
   MetaNetX MNXR8716

8. Pyridoxine 5-Phosphate Oxidase (PDX5PO), EC 1.4.3.5
   O2 + Pyridoxine 5-phosphate => Hydrogen peroxide + Pyridoxal 5-phosphate  (cytosol)
   Genes: 199310.4.1897.peg
   MetaNetX MNXR4138

9. Pyridoxal 5-Phosphate Phosphatase (PYDXPP), EC 3.1.3.74
   H2O + Pyridoxal 5-phosphate => phosphate + Pyridoxal  (cytosol)
   Genes: 199310.4.801_16.peg
   Rhea 20536; KEGG R00173; MetaNetX MNXR103368

10. Pyridoxal Kinase (PYDXK), EC 2.7.1.35
   ATP + Pyridoxal => ADP + H+ + Pyridoxal 5-phosphate  (cytosol)
   Genes: 199310.4.1895_11.peg or 199310.4.2784_11.peg
   Rhea 10227; KEGG R00174; MetaNetX MNXR103361

11. pyridoxine 5-phosphate oxidase (anaerboic (PDX5PO2), EC 1.4.3.5
   NAD+ + Pyridoxine 5-phosphate => H+ + NADH + Pyridoxal 5-phosphate  (cytosol)

12. 4-(phosphonooxy)threonine:NAD oxidoreductase (POTOR)
   NAD+ + O-Phospho-4-hydroxy-L-threonine <=> 3-Amino-2-oxopropyl phosphate + CO2 + NADH  (cytosol)
   Genes: C_RS00300 or WP_001059575.1 or WP_000241229.1 or C_RS03580

13. Pyridoxamine Kinase (PYDAMK), EC 2.7.1.35
   ATP + Pyridoxamine => ADP + H+ + Pyridoxamine 5-phosphate  (cytosol)
   Genes: (WP_001443142.1 or C_RS09580 or C_RS14030) or (WP_000241663.1 or C_RS00020)
   Rhea 25107; KEGG R02493; MetaNetX MNXR103357

14. Pyridoxamine 5-Phosphate Oxidase (PYAM5POr), EC 1.4.3.5
   H2O + O2 + Pyridoxamine 5-phosphate => Hydrogen peroxide + Ammonium + Pyridoxal 5-phosphate  (cytosol)
   Genes: C_RS09590
   MetaNetX MNXR84084

15. Pyridoxine Kinase (PYDXNK), EC 2.7.1.35
   ATP + Pyridoxine => ADP + H+ + Pyridoxine 5-phosphate  (cytosol)
   Genes: (WP_001443142.1 or C_RS09580 or C_RS14030) or (WP_000241663.1 or C_RS00020)
   Rhea 25111; KEGG R01909; MetaNetX MNXR103362

Genes: WP_000781042.1, C_RS00025, WP_000241229.1, C_RS03580, WP_001059575.1, C_RS00300, 199310.4.1717.peg, 199310.4.994.peg, 199310.4.1897.peg, 199310.4.2912.peg, 199310.4.2702_3.peg, 199310.4.3206_4.peg, 199310.4.61_6.peg, C_RS09590, WP_001443142.1, C_RS09580, C_RS14030, WP_000241663.1, C_RS00020, 199310.4.1895_11.peg, 199310.4.2784_11.peg, 199310.4.801_16.peg